GCF_964252475.1 (pascalaldo/bigg_models_data), a genome-scale metabolic model of an organism or community that the file does not name: subsystems with one or two reactions
The model file names no subsystems; reactions are grouped by the subsystem or pathway that their identifiers have in BiGG, VMH, KEGG or MetaCyc, so a group may be only a fragment of its pathway.

1. 1,3-propanediol dehydrogenase
   H+ + L-Lactaldehyde + Nicotinamide adenine dinucleotide phosphate - reduced <-> 1,3-Propanediol + Nicotinamide adenine dinucleotide phosphate  (cytosol)
   Genes: CLOINNGCF_964252475_09990
Subsystem: Alternate Carbon

1. 2-dehydropantoate formaldehyde-lyase (3-methyl-2-oxobutanoate-forming), EC 2.1.2.11, 4.1.2.12
   2-Dehydropantoate <-> 3-Methyl-2-oxobutanoate + Formaldehyde  (cytosol)
Subsystem: Pantothenate and CoA biosynthesis

1. 3-oxoadipyl-CoA thiolase, EC 2.3.1.16, 2.3.1.174
   Coenzyme A + 3-Oxoadipyl-CoA -> Acetyl-CoA + Succinyl-CoA  (cytosol)
   Genes: CLOINNGCF_964252475_10490 or CLOINNGCF_964252475_10495
2. 4 carboxymuconolactone decarboxylase, EC 4.1.1.44
   4-Carboxymuconolactone + H+ -> 5-Oxo-4,5-dihydrofuran-2-acetate + CO2  (cytosol)
   Genes: CLOINNGCF_964252475_07415
Subsystem: Benzoate degradation

1. Aldehyde dehydrogenase  4 hydroxyphenylacetaldehyde  NAD, EC 1.2.1.53
   4-Hydroxyphenylacetaldehyde + H2O + Nicotinamide adenine dinucleotide <-> 4-Hydroxyphenylacetate + 2 H+ + Nicotinamide adenine dinucleotide - reduced  (cytosol)
   Genes: CLOINNGCF_964252475_13020
Subsystem: Aromatic Acid Breakdown

1. Salicin 6-phosphate glucohydrolase
   H2O + Salicin 6-phosphate <-> 2-(Hydroxymethyl)phenol + Beta D glucose 6 phosphate  (cytosol)
   Genes: CLOINNGCF_964252475_05460
2. Glyceraldehyde-3-phosphate dehydrogenase
   Glyceraldehyde 3-phosphate + Nicotinamide adenine dinucleotide + Phosphate -> 3-Phospho-D-glyceroyl phosphate + Nicotinamide adenine dinucleotide - reduced + H+  (cytosol)
   Genes: CLOINNGCF_964252475_17630
Subsystem: Energy Production and Conversion

1. R 3 Hydroxyacid Acyl CoA Synthetase  C101
   3 Hydroxy 4Z decenic acid + ATP + Coenzyme A -> 3 Hydroxy 4Z decenoyl CoA + AMP + Diphosphate  (cytosol)
2. 3 hydroxyacyl Coa dehydratase   R  3 hydroxy  4Z  decenyl CoA
   3 Hydroxy 4Z decenoyl CoA <-> 2 trans 4 cis decadienoyl CoA + H2O  (cytosol)
Subsystem: PHAs Metabolism

1. Acetoin dehydrogenase
   R Acetoin + Coenzyme A + Nicotinamide adenine dinucleotide -> Acetaldehyde + Acetyl-CoA + H+ + Nicotinamide adenine dinucleotide - reduced  (cytosol)
   Genes: CLOINNGCF_964252475_14775 or CLOINNGCF_964252475_16870
Subsystem: Alternate Carbon, Butanediol Metabolism

1. 2 aminoethylphosphonate pyruvate transaminase, EC 2.6.1.37
   2-Aminoethylphosphonate + Pyruvate -> Phosphonoacetaldehyde + L-Alanine + H+  (cytosol)
   Genes: CLOINNGCF_964252475_08355
2. Phosphonoacetaldehyde hydrolase, EC 3.11.1.1
   Phosphonoacetaldehyde + H2O -> Acetaldehyde + Phosphate  (cytosol)
   Genes: CLOINNGCF_964252475_08355
Subsystem: aminophosphonate metabolism

1. 4 amino 5 hydroxymethyl 2 methylpyrimidine synthetase
   5-amino-1-(5-phospho-D-ribosyl)imidazole + H2O -> 4-Amino-5-hydroxymethyl-2-methylpyrimidine + Glycolaldehyde + 0.5 O2 + Phosphate  (cytosol)
   Genes: CLOINNGCF_964252475_03730
Subsystem: Coenzymes and prosthetic groups

1. Phosphoribosylaminoimidazole carboxylase  ATP dependent
   5-amino-1-(5-phospho-D-ribosyl)imidazole + ATP + CO2 + H2O -> 5-amino-1-(5-phospho-D-ribosyl)imidazole-4-carboxylate + ADP + 2 H+ + Phosphate  (cytosol)
   Genes: CLOINNGCF_964252475_04925
Subsystem: Purine metabolism (De novo)

1. Phosphoribosylaminoimidazole carboxylase, EC 4.1.1.21
   5-amino-1-(5-phospho-D-ribosyl)imidazole + CO2 <-> 5-amino-1-(5-phospho-D-ribosyl)imidazole-4-carboxylate + H+  (cytosol)
   Genes: CLOINNGCF_964252475_04925
Subsystem: IMP Biosynthesis

1. SAMU3
   S-Adenosyl-L-methionine + 7 H+ + Uroporphyrinogen III -> S-Adenosyl-L-homocysteine + Precorrin-1  (cytosol)
   Genes: CLOINNGCF_964252475_00545
2. ALMPC
   S-Adenosyl-L-methionine + Precorrin-1 -> S-Adenosyl-L-homocysteine + Dihydrosirohydrochlorin + 8 H+  (cytosol)
   Genes: CLOINNGCF_964252475_00545
Subsystem: Vitamin B12 and protoheme metabolism

1. ATP:pantetheine-4'-phosphate adenylyltransferase, EC 2.7.7.3
   ATP + H+ + Pantetheine 4'-phosphate -> Dephospho-CoA + Diphosphate  (cytosol)
   Genes: CLOINNGCF_964252475_00440
Subsystem: Cofactor and Prosthetic Group Biosynthesis, Pantothenate and CoA Biosynthesis

1. Benzoylsuccinyl-CoA thiolase
   Coenzyme A + 4 H+ + O-Succinylbenzoyl-CoA <-> Benzoyl-CoA + Succinyl-CoA  (cytosol)
2. Succinyl:benzoate CoA transferase
   Benzoate + 4 H+ + Succinyl-CoA <-> Benzoyl-CoA + Succinate  (cytosol)
Subsystem: Aromatic Compound degradation

1. BUTCT2
   Acetoacetate + Butanoyl-CoA -> Acetoacetyl-CoA + Butyrate (n-C4:0)  (cytosol)
Subsystem: Lysine degradation

1. Catalase, EC 1.11.1.21, 1.11.1.6
   2 Hydrogen peroxide -> 2 H2O + O2  (cytosol)
   Genes: CLOINNGCF_964252475_21225
2. Superoxide dismutase, EC 1.15.1.1
   2 H+ + 2 Superoxide anion -> Hydrogen peroxide + O2  (cytosol)
   Genes: CLOINNGCF_964252475_15045
Subsystem: ROS Detoxification

1. CHOLINE-SULFATASE-RXN, EC 3.1.6.6
   Choline sulfate + H2O -> Choline + H+ + Sulfate  (cytosol)
   Genes: CLOINNGCF_964252475_05645
Subsystem: Alternate Carbon and Nitrogen source, Amines and Polyamines Metabolism

1. Dihydroneopterin aldolase
   Dihydroneopterin -> 2 Amino 4 hydroxy 6 hydroxymethyl 7 8 dihydropteridine + Glycolaldehyde  (cytosol)
2. Dihydropteroate synthase
   2 Amino 4 hydroxy 6 hydroxymethyl 7 8 dihydropteridine + 4-Aminobenzoate -> Dihydropteroate + H2O  (cytosol)
Subsystem: Folate biosynthesis

1. Menaquinone:FAD oxidoreductase
   Flavin adenine dinucleotide reduced + Menaquinone 8 -> Flavin adenine dinucleotide oxidized + Menaquinol 8  (cytosol)
   Genes: CLOINNGCF_964252475_10510
Subsystem: Energy Metabolism

1. Formaldehyde extrusion  pp
   Formaldehyde [cytosol] + H+ [periplasm] -> Formaldehyde [periplasm] + H+ [cytosol]
   Genes: CLOINNGCF_964252475_10320
Subsystem: Transport, solvent extrusion

1. FMN dependent monooxygenase  sulfoacetate
   Flavin mononucleotide reduced C17H21N4O9P + O2 + Sulfoacetate -> FMN C17H19N4O9P + Glyoxylate + H2O + H+ + Sulfite  (cytosol)
Subsystem: Phosphate and sulfur

1. Ferripyoverdine complex formation  P putida KT2440 specific
   Iron (Fe3+) + Pyoverdine P putida specific <-> Ferrypyoverdine P putida KT2440 specific  (extracellular space)
   Genes: none (spontaneous)
Subsystem: Iron uptake and metabolism

1. FMN reductase  NADPH dependent
   FMN C17H19N4O9P + H+ + Nicotinamide adenine dinucleotide phosphate - reduced -> Flavin mononucleotide reduced C17H21N4O9P + Nicotinamide adenine dinucleotide phosphate  (cytosol)
   Genes: CLOINNGCF_964252475_05120
Subsystem: Membrane bioenergetics

1. D Galactosamine transport via PEPPyr  periplasm
   D Galactosamine C6H13NO5 [periplasm] + Phosphoenolpyruvate [cytosol] -> D Galactosamine 6 phosphate C6H14NO8P [cytosol] + Pyruvate [cytosol]
   Genes: CLOINNGCF_964252475_09150 and CLOINNGCF_964252475_09155 and CLOINNGCF_964252475_17565
2. N Acetyl D Galactosamine 6 phosphate isomerase, EC 5.3.1.-
   D Galactosamine 6 phosphate C6H14NO8P + H2O -> Ammonium + D-Tagatose 6-phosphate  (cytosol)
   Genes: CLOINNGCF_964252475_09160
Subsystem: Alternate Carbon source

1. 4-aminobutyrate/glutamate antiport
   4-Aminobutanoate [cytosol] + L-Glutamate [extracellular space] <-> 4-Aminobutanoate [extracellular space] + L-Glutamate [cytosol]
   Genes: CLOINNGCF_964252475_03170
Subsystem: Putative Transporters

1. Glycerate kinase, EC 2.7.1.31
   ATP + (R)-Glycerate -> 3-Phospho-D-glycerate + ADP + H+  (cytosol)
   Genes: CLOINNGCF_964252475_07555 or CLOINNGCF_964252475_17055
2. Glycolate dehydrogenase (NAD), EC 1.1.1.26, 1.1.1.29, 1.1.1.79
   Glyoxylate + H+ + Nicotinamide adenine dinucleotide - reduced -> Glycolate + Nicotinamide adenine dinucleotide  (cytosol)
   Genes: CLOINNGCF_964252475_09275
Subsystem: Glyoxylate Metabolism

1. Glutathione hydralase (periplasmic), EC 3.4.19.13
   Reduced glutathione + H2O -> Cys Gly + L-Glutamate  (cytosol)
   Genes: CLOINNGCF_964252475_07960
Subsystem: Glutathione metabolism

1. Hydroxylamine reductase, EC 1.7.1.10, 1.7.99.1
   2 H+ + Hydroxylamine + Nicotinamide adenine dinucleotide - reduced <-> H2O + Nicotinamide adenine dinucleotide + Ammonium  (cytosol)
   Genes: CLOINNGCF_964252475_02630
2. NAR_syn_2
   Reduced ferredoxin + 2 H+ + Nitrate -> Oxidized ferredoxin + H2O + Nitrite  (cytosol)
Subsystem: Nitrite metabolism

1. (3R)-3-Hydroxybutanoyl-CoA hydro-lyase, EC 4.2.1.55
   (R)-3-Hydroxybutyryl-CoA <-> Crotonoyl-CoA + H2O  (cytosol)
   Genes: CLOINNGCF_964252475_10520
Subsystem: Glyoxylate and dicarboxylate metabolism

1. Isocitrate dehydrogenase (NAD), EC 1.1.1.286, 1.1.1.41
   Isocitrate + Nicotinamide adenine dinucleotide <-> 2-Oxoglutarate + CO2 + Nicotinamide adenine dinucleotide - reduced  (cytosol)
   Genes: CLOINNGCF_964252475_14545
Subsystem: Citrate cycle (TCA cycle)

1. Ketol-acid reductoisomerase
   (S)-2-Aceto-2-hydroxybutanoate -> (R)-3-Hydroxy-3-methyl-2-oxopentanoate  (cytosol)
   Genes: CLOINNGCF_964252475_10950
2. Ketol-acid reductoisomerase, (R)-2,3-Dihydroxy-3-methylpentanoate forming
   (R)-3-Hydroxy-3-methyl-2-oxopentanoate + H+ + Nicotinamide adenine dinucleotide phosphate - reduced -> (R)-2,3-Dihydroxy-3-methylpentanoate + Nicotinamide adenine dinucleotide phosphate  (cytosol)
   Genes: CLOINNGCF_964252475_10950
Subsystem: Amino acid metabolism: Valine, Leucine and Isoleucine biosynthesis

1. MECDPDH4E
   2-C-methyl-D-erythritol 2,4-cyclodiphosphate + Reduced ferredoxin + H+ <-> Oxidized ferredoxin + 1-hydroxy-2-methyl-2-(E)-butenyl 4-diphosphate + H2O  (cytosol)
   Genes: CLOINNGCF_964252475_01710
Subsystem: Terpenoid backbone biosynthesis

1. Methylglyoxal synthase, EC 4.2.3.3
   Dihydroxyacetone phosphate -> Methylglyoxal + Phosphate  (cytosol)
   Genes: none (spontaneous)
Subsystem: Methylglyoxal Metabolism

1. Myo Inositol 1 phosphate synthase, EC 5.5.1.4
   D-Glucose 6-phosphate -> 1D-myo-Inositol 1-phosphate  (cytosol)
Subsystem: Inositol phosphate metabolism

1. Methylmalonate-semialdehyde dehydrogenase (malonic semialdehyde), EC 1.2.1.18, 1.2.1.27
   Coenzyme A + Malonate semialdehyde + Nicotinamide adenine dinucleotide -> Acetyl-CoA + CO2 + Nicotinamide adenine dinucleotide - reduced  (cytosol)
Subsystem: Inositol Metabolism

1. Mannitol dehydrogenase (fructose), EC 1.1.1.11, 1.1.1.67
   D-Mannitol + Nicotinamide adenine dinucleotide -> D-Fructose + H+ + Nicotinamide adenine dinucleotide - reduced  (cytosol)
   Genes: CLOINNGCF_964252475_05475
2. Mannitol dehydrogenase, EC 1.1.1.255
   D-Mannitol + Nicotinamide adenine dinucleotide <-> H+ + D-Mannose + Nicotinamide adenine dinucleotide - reduced  (cytosol)
   Genes: CLOINNGCF_964252475_05475
Subsystem: Mannitol Metabolism

1. Metanesulfonate reductase  NADPH2, EC 1.8.2.2
   Methanethiol + 3 H2O + 3 Nicotinamide adenine dinucleotide phosphate <-> 4 H+ + Methanesulfonate + 3 Nicotinamide adenine dinucleotide phosphate - reduced  (cytosol)
Subsystem: Sulfur metabolism

1. 5, 10 methylenetetrahydrofolate reductase NADPH, EC 1.5.1.20
   2 H+ + 5,10-Methylenetetrahydrofolate + Nicotinamide adenine dinucleotide phosphate - reduced -> 5-Methyltetrahydrofolate + Nicotinamide adenine dinucleotide phosphate  (cytosol)
   Genes: CLOINNGCF_964252475_15620
Subsystem: Cofactor biosynthesis: Folate biosynthesis

1. Nalpha-(beta-alanyl)-L-histidine hydrolase IR
   L-Carnosine + H2O -> Beta-Alanine + L-Histidine  (cytosol)
   Genes: CLOINNGCF_964252475_19245
Subsystem: beta-Alanine metabolism

1. Ammomnium proton dissociation
   H+ + Ammonia <-> Ammonium  (cytosol)
   Genes: none (spontaneous)
Subsystem: Other

1. Nucleoside-triphosphatase (ATP), EC 3.6.1.15, 3.6.1.3, 3.6.1.5, 3.6.1.8, 3.6.3.1, 3.6.3.10, 3.6.3.11, 3.6.3.12, 3.6.3.14, 3.6.3.15, 3.6.3.16, 3.6.3.17, 3.6.3.18, 3.6.3.19, 3.6.3.2, 3.6.3.20, 3.6.3.21, 3.6.3.22, 3.6.3.23, 3.6.3.24, 3.6.3.25, 3.6.3.26, 3.6.3.27, 3.6.3.28, 3.6.3.29, 3.6.3.3, 3.6.3.30, 3.6.3.31, 3.6.3.32, 3.6.3.33, 3.6.3.34, 3.6.3.35, 3.6.3.36, 3.6.3.37, 3.6.3.38, 3.6.3.39, 3.6.3.4, 3.6.3.40, 3.6.3.41, 3.6.3.42, 3.6.3.43, 3.6.3.44, 3.6.3.46, 3.6.3.47, 3.6.3.48, 3.6.3.49, 3.6.3.5, 3.6.3.50, 3.6.3.51, 3.6.3.52, 3.6.3.53, 3.6.3.54, 3.6.3.6, 3.6.3.7, 3.6.3.8, 3.6.3.9, 3.6.4.1, 3.6.4.10, 3.6.4.11, 3.6.4.12, 3.6.4.13, 3.6.4.2, 3.6.4.3, 3.6.4.4, 3.6.4.5, 3.6.4.6, 3.6.4.7, 3.6.4.8, 3.6.4.9
   ATP + H2O -> ADP + H+ + Phosphate  (cytosol)
   Genes: CLOINNGCF_964252475_20735
2. ATP maintenance requirement, EC 3.6.1.15, 3.6.1.3, 3.6.1.5
   ATP + H2O -> ADP + H+ + Phosphate  (cytosol)
Subsystem: Biomass and maintenance functions

1. Nitrite Reductase (NADPH), EC 1.7.1.4
   5 H+ + 3 Nicotinamide adenine dinucleotide phosphate - reduced + Nitrite -> 2 H2O + 3 Nicotinamide adenine dinucleotide phosphate + Ammonium  (cytosol)
   Genes: CLOINNGCF_964252475_01620
Subsystem: Nitrogen metabolism

1. Pyruvate carboxylase, EC 6.4.1.1
   ATP + Bicarbonate + Pyruvate -> ADP + H+ + Oxaloacetate + Phosphate  (cytosol)
   Genes: CLOINNGCF_964252475_19770
Subsystem: TCA cycle

1. Phosphopantothenate-cysteine ligase, EC 6.3.2.5
   D-4'-Phosphopantothenate + CTP + L-Cysteine -> N-((R)-4-Phosphopantothenoyl)-L-cysteine + CDP + H+ + Phosphate  (cytosol)
   Genes: CLOINNGCF_964252475_06185
Subsystem: Vitamins and Cofactor Biosynthesis

1. 4'-Phosphopantothenate:L-cysteine ligase, EC 6.3.2.5
   D-4'-Phosphopantothenate + ATP + L-Cysteine -> N-((R)-4-Phosphopantothenoyl)-L-cysteine + AMP + H+ + Diphosphate  (cytosol)
   Genes: CLOINNGCF_964252475_06185
Subsystem: CoA Biosynthesis

1. Pseudouridylate synthase
   Alpha-D-Ribose 5-phosphate + Uracil -> H2O + Pseudouridine 5 phosphate  (cytosol)
   Genes: CLOINNGCF_964252475_18555
Subsystem: Translation

1. Raffinose hydrolyzing enzyme, EC 3.2.1.26
   H2O + Raffinose -> D-Fructose + Melibiose  (cytosol)
   Genes: CLOINNGCF_964252475_18070
Subsystem: Raffinose Metabolism

1. Serine-pyruvate aminotransferase, EC 2.6.1.51
   Pyruvate + L-Serine -> L-Alanine + Hydroxypyruvate  (cytosol)
   Genes: CLOINNGCF_964252475_12865
Subsystem: Alanine, aspartate and glutamate metabolism

1. Thiamin phosphatase, EC 3.1.3.2
   H2O + Thiamin monophosphate -> Phosphate + Thiamin  (cytosol)
Subsystem: Thiamine metabolism

1. Tryptophan transaminase, EC 2.6.1.27
   2-Oxoglutarate + L-Tryptophan <-> L-Glutamate + Indolepyruvate  (cytosol)
   Genes: CLOINNGCF_964252475_02440
Subsystem: Tryptophan metabolism

1. UDP-N-acetyl-D-glucosamine 2-epimerase (Hydrolysis), EC 3.2.1.183, 5.1.3.14, 5.1.3.7
   H2O + UDP-N-acetyl-D-glucosamine <-> N-Acetyl-D-mannosamine + H+ + UDP  (cytosol)
   Genes: CLOINNGCF_964252475_21685
2. UDP-N-acetylglucosamine 4-epimerase, EC 5.1.3.2, 5.1.3.7
   UDP-N-acetyl-D-glucosamine <-> UDP-N-acetyl-D-galactosamine  (cytosol)
   Genes: CLOINNGCF_964252475_21685
Subsystem: Aminosugar metabolism

1. UAGHD
   H+ + Nicotinamide adenine dinucleotide - reduced + UDP-N-acetyl-3-O-(1-carboxyvinyl)-D-glucosamine -> Nicotinamide adenine dinucleotide + UDP-N-acetylmuramate  (cytosol)
   Genes: CLOINNGCF_964252475_10385
Subsystem: Amino sugar and nucleotide sugar metabolism

1. Cation Diffusion Facilitator (Cdf) Tcdb:2.A.4.2.3
   Zinc [extracellular space] -> Zinc [cytosol]
   Genes: CLOINNGCF_964252475_11025 or CLOINNGCF_964252475_17035 or CLOINNGCF_964252475_17485
Subsystem: Channel-type facilitator